Fatty acid synthesis in Salmonella enterica subsp enterica serovar Newport str SL317
Subsystem of AGORA2 Salmonella enterica subsp enterica serovar Newport str SL317, a genome-scale metabolic model of Salmonella enterica subsp enterica serovar Newport str SL317, version 2.01. It holds 131 reactions and 12 genes.

1. 2-methylpropionyl-ACPmalonyl-[acyl-carrier-protein] C-acyltransferase (decarboxylating) (3OAS2M3), EC 2.3.1.41
   2-methylpropionyl-ACP,isobutyryl-ACP + H+ + Malonyl-[acyl-carrier protein] -> 4-methyl-3-oxo-pentanoyl-ACP + acyl carrier protein + CO2  (cytosol)
   Genes: SNSL317_RS26385 and SNSL317_RS26405
   MetaNetX MNXR47568

2. 4-methyl-3-oxo-pentanoyl-ACPNADP+ oxidoreductase (3OAR4M5), EC 1.1.1.100
   4-methyl-3-oxo-pentanoyl-ACP + H+ + NADPH <-> 4-methyl-3-hydroxy-pentanoyl-ACP + NADP+  (cytosol)
   Genes: SNSL317_RS26395 or SNSL317_RS23655
   MetaNetX MNXR27684

3. 3-methylbutanoyl-ACPmalonyl-[acyl-carrier-protein] C-acyltransferase (decarboxylating) (3OAS3M4), EC 2.3.1.41
   3-methylbutanoyl-ACP,isovaleryl-ACP + H+ + Malonyl-[acyl-carrier protein] -> 5-methyl-3-oxo-hexanoyl-ACP + acyl carrier protein + CO2  (cytosol)
   Genes: SNSL317_RS26385 and SNSL317_RS26405
   MetaNetX MNXR47561

4. 5-methyl-3-oxo-hexanoyl-ACPNADP+ oxidoreductase (3OAR5M6), EC 1.1.1.100
   5-methyl-3-oxo-hexanoyl-ACP + H+ + NADPH <-> 5-methyl-3-hydroxy-hexanoyl-ACP + NADP+  (cytosol)
   Genes: SNSL317_RS26395 or SNSL317_RS23655
   MetaNetX MNXR27659

5. 5-methyl-3-hydroxy-hexanoyl-ACP hydro-lyase (3HAD5M6), EC 4.2.1.59
   5-methyl-3-hydroxy-hexanoyl-ACP -> 5-methyl-trans-hex-2-enoyl-ACP + H2O  (cytosol)
   MetaNetX MNXR27660

6. 5-methyl-trans-hex-2-enoyl-ACPNAD+ oxidoreductase (A-specific) (EAR5M6x), EC 1.3.1.9
   5-methyl-trans-hex-2-enoyl-ACP + H+ + NADH -> 5-methyl-hexanoyl-ACP + NAD+  (cytosol)
   Genes: SNSL317_RS09630
   MetaNetX MNXR27713

7. 5-methyl-hexanoyl-ACPmalonyl-[acyl-carrier-protein] C-acyltransferase (decarboxylating) (3OAS5M6), EC 2.3.1.41
   5-methyl-hexanoyl-ACP + H+ + Malonyl-[acyl-carrier protein] -> 7-methyl-3-oxo-octanoyl-ACP + acyl carrier protein + CO2  (cytosol)
   Genes: SNSL317_RS26385 and SNSL317_RS26405
   MetaNetX MNXR47562

8. 7-methyl-3-oxo-octanoyl-ACPNADP+ oxidoreductase (3OAR7M8), EC 1.1.1.100
   7-methyl-3-oxo-octanoyl-ACP + H+ + NADPH <-> 7-methyl-3-hydroxy-octanoyl-ACP + NADP+  (cytosol)
   Genes: SNSL317_RS23655 or SNSL317_RS26395
   MetaNetX MNXR27663

9. 7-methyl-3-hydroxy-octanoyl-ACP hydro-lyase (3HAD7M8), EC 4.2.1.59
   7-methyl-3-hydroxy-octanoyl-ACP -> 7-methyl-trans-oct-2-enoyl-ACP + H2O  (cytosol)
   MetaNetX MNXR27664

10. 7-methyl-trans-oct-2-enoyl-ACPNAD+ oxidoreductase (A-specific) (EAR7M8x), EC 1.3.1.9
   7-methyl-trans-oct-2-enoyl-ACP + H+ + NADH -> 7-methyl-octanoyl-ACP + NAD+  (cytosol)
   Genes: SNSL317_RS09630
   MetaNetX MNXR27714

11. 7-methyl-octanoyl-ACPmalonyl-[acyl-carrier-protein] C-acyltransferase (decarboxylating) (3OAS7M8), EC 2.3.1.41
   7-methyl-octanoyl-ACP + H+ + Malonyl-[acyl-carrier protein] -> 9-methyl-3-oxo-decanoyl-ACP + acyl carrier protein + CO2  (cytosol)
   Genes: SNSL317_RS26405 and SNSL317_RS26385
   MetaNetX MNXR47563

12. 9-methyl-3-oxo-decanoyl-ACPNADP+ oxidoreductase (3OAR9M10), EC 1.1.1.100
   9-methyl-3-oxo-decanoyl-ACP + H+ + NADPH <-> 9-methyl-3-hydroxy-decanoyl-ACP + NADP+  (cytosol)
   Genes: SNSL317_RS23655 or SNSL317_RS26395
   MetaNetX MNXR27667

13. 9-methyl-3-hydroxy-decanoyl-ACP hydro-lyase (3HAD9M10), EC 4.2.1.59
   9-methyl-3-hydroxy-decanoyl-ACP -> 9-methyl-trans-dec-2-enoyl-ACP + H2O  (cytosol)
   MetaNetX MNXR27668

14. 9-methyl-trans-dec-2-enoyl-ACPNAD+ oxidoreductase (A-specific) (EAR9M10x), EC 1.3.1.9
   9-methyl-trans-dec-2-enoyl-ACP + H+ + NADH -> 9-methyl-decanoyl-ACP + NAD+  (cytosol)
   Genes: SNSL317_RS09630
   MetaNetX MNXR27715

15. 9-methyl-decanoyl-ACPmalonyl-[acyl-carrier-protein] C-acyltransferase (decarboxylating) (3OAS9M10), EC 2.3.1.41
   9-methyl-decanoyl-ACP + H+ + Malonyl-[acyl-carrier protein] -> 11-methyl-3-oxo-dodecanoyl-ACP + acyl carrier protein + CO2  (cytosol)
   Genes: SNSL317_RS26385 and SNSL317_RS26405
   MetaNetX MNXR47564

16. 11-methyl-3-oxo-dodecanoyl-ACPNADP+ oxidoreductase (3OAR11M12), EC 1.1.1.100
   11-methyl-3-oxo-dodecanoyl-ACP + H+ + NADPH <-> 11-methyl-3-hydroxy-dodecanoyl-ACP + NADP+  (cytosol)
   Genes: SNSL317_RS26395 or SNSL317_RS23655
   MetaNetX MNXR27671

17. 11-methyl-3-hydroxy-dodecanoyl-ACP hydro-lyase (3HAD11M12), EC 4.2.1.59
   11-methyl-3-hydroxy-dodecanoyl-ACP -> 11-methyl-trans-dodec-2-enoyl-ACP + H2O  (cytosol)
   MetaNetX MNXR27672

18. 11-methyl-trans-dodec-2-enoyl-ACPNAD+ oxidoreductase (A-specific) (EAR11M12x), EC 1.3.1.9
   11-methyl-trans-dodec-2-enoyl-ACP + H+ + NADH -> 11-methyl-dodecanoyl-ACP + NAD+  (cytosol)
   Genes: SNSL317_RS09630
   MetaNetX MNXR27716

19. 11-methyl-dodecanoyl-ACPmalonyl-[acyl-carrier-protein] C-acyltransferase (decarboxylating) (3OAS11M12), EC 2.3.1.41
   11-methyl-dodecanoyl-ACP + H+ + Malonyl-[acyl-carrier protein] -> 13-methyl-3-oxo-tetra-decanoyl-ACP + acyl carrier protein + CO2  (cytosol)
   Genes: SNSL317_RS26385 and SNSL317_RS26405
   MetaNetX MNXR47565

20. 13-methyl-3-oxo-tetra-decanoyl-ACPNADP+ oxidoreductase (3OAR13M14), EC 1.1.1.100
   13-methyl-3-oxo-tetra-decanoyl-ACP + H+ + NADPH <-> 13-methyl-3-hydroxy-tetra-decanoyl-ACP + NADP+  (cytosol)
   Genes: SNSL317_RS23655 or SNSL317_RS26395
   MetaNetX MNXR27675

21. 13-methyl-3-hydroxy-tetra-decanoyl-ACP hydro-lyase (3HAD13M14), EC 4.2.1.59
   13-methyl-3-hydroxy-tetra-decanoyl-ACP -> 13-methyl-trans-tetra-dec-2-enoyl-ACP + H2O  (cytosol)
   MetaNetX MNXR27676

22. 13-methyl-trans-tetra-dec-2-enoyl-ACPNAD+ oxidoreductase (A-specific) (EAR13M14x), EC 1.3.1.9
   13-methyl-trans-tetra-dec-2-enoyl-ACP + H+ + NADH -> 13-methyl-tetra-decanoyl-ACP + NAD+  (cytosol)
   Genes: SNSL317_RS09630
   MetaNetX MNXR27717

23. 13-methyl-tetra-decanoyl-ACPmalonyl-[acyl-carrier-protein] C-acyltransferase (decarboxylating) (3OAS13M14), EC 2.3.1.41
   13-methyl-tetra-decanoyl-ACP + H+ + Malonyl-[acyl-carrier protein] -> 15-methyl-3-oxo-hexa-decanoyl-ACP + acyl carrier protein + CO2  (cytosol)
   Genes: SNSL317_RS26385 and SNSL317_RS26405
   MetaNetX MNXR47566

24. 15-methyl-3-oxo-hexa-decanoyl-ACPNADP+ oxidoreductase (3OAR15M16), EC 1.1.1.100
   15-methyl-3-oxo-hexa-decanoyl-ACP + H+ + NADPH <-> 15-methyl-3-hydroxy-hexa-decanoyl-ACP + NADP+  (cytosol)
   Genes: SNSL317_RS23655 or SNSL317_RS26395
   MetaNetX MNXR27679

25. 15-methyl-3-hydroxy-hexa-decanoyl-ACP hydro-lyase (3HAD15M16), EC 4.2.1.59
   15-methyl-3-hydroxy-hexa-decanoyl-ACP -> 15-methyl-trans-hexa-dec-2-enoyl-ACP + H2O  (cytosol)
   MetaNetX MNXR27680

26. 15-methyl-trans-hexa-dec-2-enoyl-ACPNAD+ oxidoreductase (A-specific) (EAR15M16x), EC 1.3.1.9
   15-methyl-trans-hexa-dec-2-enoyl-ACP + H+ + NADH -> 15-methyl-hexa-decanoyl-ACP + NAD+  (cytosol)
   Genes: SNSL317_RS09630
   MetaNetX MNXR27718

27. 4-methyl-3-oxo-hexanoyl-ACPmalonyl-[acyl-carrier-protein] C-acyltransferase (decarboxylating) (3OAS4M3O6), EC 2.3.1.41
   2-methylbutanoyl-ACP,2-methylbutyryl-ACP + H+ + Malonyl-[acyl-carrier protein] -> 4-methyl-3-oxo-hexanoyl-ACP + acyl carrier protein + CO2  (cytosol)
   Genes: SNSL317_RS26405 and SNSL317_RS26385
   MetaNetX MNXR47554

28. 4-methyl-3-oxo-hexanoyl-ACPNADP+ oxidoreductase (3OAR4M6), EC 1.1.1.100
   4-methyl-3-oxo-hexanoyl-ACP + H+ + NADPH <-> 4-methyl-3-hydroxy-hexanoyl-ACP + NADP+  (cytosol)
   Genes: SNSL317_RS23655 or SNSL317_RS26395
   MetaNetX MNXR27634

29. 4-methyl-3-hydroxy-hexanoyl-ACP hydro-lyase (3HAD4M6), EC 4.2.1.59
   4-methyl-3-hydroxy-hexanoyl-ACP -> 4-methyl-trans-hex-2-enoyl-ACP + H2O  (cytosol)
   MetaNetX MNXR27635

30. 4-methyl-trans-hex-2-enoyl-ACPNAD+ oxidoreductase (A-specific) (EAR4M6x), EC 1.3.1.9
   4-methyl-trans-hex-2-enoyl-ACP + H+ + NADH -> 4-methyl-hexanoyl-ACP + NAD+  (cytosol)
   Genes: SNSL317_RS09630
   MetaNetX MNXR27707

31. 4-methyl-hexanoyl-ACPmalonyl-[acyl-carrier-protein] C-acyltransferase (decarboxylating) (3OAS4M6), EC 2.3.1.41
   4-methyl-hexanoyl-ACP + H+ + Malonyl-[acyl-carrier protein] -> 6-methyl-3-oxo-octanoyl-ACP + acyl carrier protein + CO2  (cytosol)
   Genes: SNSL317_RS26405 and SNSL317_RS26385
   MetaNetX MNXR47555

32. 6-methyl-3-oxo-octanoyl-ACPNADP+ oxidoreductase (3OAR6M8), EC 1.1.1.100
   6-methyl-3-oxo-octanoyl-ACP + H+ + NADPH <-> 6-methyl-3-hydroxy-octanoyl-ACP + NADP+  (cytosol)
   Genes: SNSL317_RS23655 or SNSL317_RS26395
   MetaNetX MNXR27638

33. 6-methyl-3-hydroxy-octanoyl-ACP hydro-lyase (3HAD6M8), EC 4.2.1.59
   6-methyl-3-hydroxy-octanoyl-ACP -> 6-methyl-trans-oct-2-enoyl-ACP + H2O  (cytosol)
   MetaNetX MNXR27639

34. 6-methyl-trans-oct-2-enoyl-ACPNAD+ oxidoreductase (A-specific) (EAR6M8x), EC 1.3.1.9
   6-methyl-trans-oct-2-enoyl-ACP + H+ + NADH -> 6-methyl-octanoyl-ACP + NAD+  (cytosol)
   Genes: SNSL317_RS09630
   MetaNetX MNXR27708

35. 6-methyl-octanoyl-ACPmalonyl-[acyl-carrier-protein] C-acyltransferase (decarboxylating) (3OAS6M8), EC 2.3.1.41
   6-methyl-octanoyl-ACP + H+ + Malonyl-[acyl-carrier protein] -> 8-methyl-3-oxo-decanoyl-ACP + acyl carrier protein + CO2  (cytosol)
   Genes: SNSL317_RS26385 and SNSL317_RS26405
   MetaNetX MNXR47556

36. 8-methyl-3-oxo-decanoyl-ACPNADP+ oxidoreductase (3OAR8M10), EC 1.1.1.100
   8-methyl-3-oxo-decanoyl-ACP + H+ + NADPH <-> 8-methyl-3-hydroxy-decanoyl-ACP + NADP+  (cytosol)
   Genes: SNSL317_RS23655 or SNSL317_RS26395
   MetaNetX MNXR27642

37. 8-methyl-3-hydroxy-decanoyl-ACP hydro-lyase (3HAD8M10), EC 4.2.1.59
   8-methyl-3-hydroxy-decanoyl-ACP -> 8-methyl-trans-dec-2-enoyl-ACP + H2O  (cytosol)
   MetaNetX MNXR27643

38. 8-methyl-trans-dec-2-enoyl-ACPNAD+ oxidoreductase (A-specific) (EAR8M10x), EC 1.3.1.9
   8-methyl-trans-dec-2-enoyl-ACP + H+ + NADH -> 8-methyl-decanoyl-ACP + NAD+  (cytosol)
   Genes: SNSL317_RS09630
   MetaNetX MNXR27709

39. 8-methyl-decanoyl-ACPmalonyl-[acyl-carrier-protein] C-acyltransferase (decarboxylating) (3OAS8M10), EC 2.3.1.41
   8-methyl-decanoyl-ACP + H+ + Malonyl-[acyl-carrier protein] -> 10-methyl-3-oxo-dodecanoyl-ACP + acyl carrier protein + CO2  (cytosol)
   Genes: SNSL317_RS26405 and SNSL317_RS26385
   MetaNetX MNXR47557

40. 10-methyl-3-oxo-dodecanoyl-ACPNADP+ oxidoreductase (3OAR10M12), EC 1.1.1.100
   10-methyl-3-oxo-dodecanoyl-ACP + H+ + NADPH <-> 10-methyl-3-hydroxy-dodecanoyl-ACP + NADP+  (cytosol)
   Genes: SNSL317_RS23655 or SNSL317_RS26395
   MetaNetX MNXR27646

41. 10-methyl-3-hydroxy-dodecanoyl-ACP hydro-lyase (3HAD10M12), EC 4.2.1.59
   10-methyl-3-hydroxy-dodecanoyl-ACP -> 10-methyl-trans-dodec-2-enoyl-ACP + H2O  (cytosol)
   MetaNetX MNXR27647

42. 10-methyl-trans-dodec-2-enoyl-ACPNAD+ oxidoreductase (A-specific) (EAR10M12x), EC 1.3.1.9
   10-methyl-trans-dodec-2-enoyl-ACP + H+ + NADH -> 10-methyl-dodecanoyl-ACP + NAD+  (cytosol)
   Genes: SNSL317_RS09630
   MetaNetX MNXR27710

43. 10-methyl-dodecanoyl-ACPmalonyl-[acyl-carrier-protein] C-acyltransferase (decarboxylating) (3OAS10M12), EC 2.3.1.41
   10-methyl-dodecanoyl-ACP + H+ + Malonyl-[acyl-carrier protein] -> 12-methyl-3-oxo-tetra-decanoyl-ACP + acyl carrier protein + CO2  (cytosol)
   Genes: SNSL317_RS26385 and SNSL317_RS26405
   MetaNetX MNXR47558

44. 12-methyl-3-oxo-tetra-decanoyl-ACPNADP+ oxidoreductase (3OAR12M14), EC 1.1.1.100
   12-methyl-3-oxo-tetra-decanoyl-ACP + H+ + NADPH <-> 12-methyl-3-hydroxy-tetra-decanoyl-ACP + NADP+  (cytosol)
   Genes: SNSL317_RS23655 or SNSL317_RS26395
   MetaNetX MNXR27650

45. 12-methyl-3-hydroxy-tetra-decanoyl-ACP hydro-lyase (3HAD12M14), EC 4.2.1.59
   12-methyl-3-hydroxy-tetra-decanoyl-ACP -> 12-methyl-trans-tetra-dec-2-enoyl-ACP + H2O  (cytosol)
   MetaNetX MNXR27651

46. 12-methyl-trans-tetra-dec-2-enoyl-ACPNAD+ oxidoreductase (A-specific) (EAR12M14x), EC 1.3.1.9
   12-methyl-trans-tetra-dec-2-enoyl-ACP + H+ + NADH -> 12-methyl-tetra-decanoyl-ACP + NAD+  (cytosol)
   Genes: SNSL317_RS09630
   MetaNetX MNXR27711

47. 12-methyl-tetra-decanoyl-ACPmalonyl-[acyl-carrier-protein] C-acyltransferase (decarboxylating) (3OAS12M14), EC 2.3.1.41
   12-methyl-tetra-decanoyl-ACP + H+ + Malonyl-[acyl-carrier protein] -> 14-methyl-3-oxo-hexa-decanoyl-ACP + acyl carrier protein + CO2  (cytosol)
   Genes: SNSL317_RS26405 and SNSL317_RS26385
   MetaNetX MNXR47559

48. 14-methyl-3-oxo-hexa-decanoyl-ACPNADP+ oxidoreductase (3OAR14M16), EC 1.1.1.100
   14-methyl-3-oxo-hexa-decanoyl-ACP + H+ + NADPH <-> 14-methyl-3-hydroxy-hexa-decanoyl-ACP + NADP+  (cytosol)
   Genes: SNSL317_RS23655 or SNSL317_RS26395
   MetaNetX MNXR27654

49. 14-methyl-3-hydroxy-hexa-decanoyl-ACP hydro-lyase (3HAD14M16), EC 4.2.1.59
   14-methyl-3-hydroxy-hexa-decanoyl-ACP -> 14-methyl-trans-hexa-dec-2-enoyl-ACP + H2O  (cytosol)
   MetaNetX MNXR27655

50. 14-methyl-trans-hexa-dec-2-enoyl-ACPNAD+ oxidoreductase (A-specific) (EAR14M16x), EC 1.3.1.9
   14-methyl-trans-hexa-dec-2-enoyl-ACP + H+ + NADH -> 14-methyl-hexa-decanoyl-ACP + NAD+  (cytosol)
   Genes: SNSL317_RS09630
   MetaNetX MNXR27712

51. 10-methyl-trans-undec-2-enoyl-ACPNAD+ oxidoreductase (A-specific) (EAR10M11x), EC 1.3.1.9
   10-methyl-trans-undec-2-enoyl-ACP + H+ + NADH -> 10-methyl-undecanoyl-ACP + NAD+  (cytosol)
   Genes: SNSL317_RS09630
   MetaNetX MNXR27722

52. 10-methyl-undecanoyl-ACPmalonyl-[acyl-carrier-protein] C-acyltransferase (decarboxylating) (3OAS10M11), EC 2.3.1.41
   10-methyl-undecanoyl-ACP + H+ + Malonyl-[acyl-carrier protein] -> 12-methyl-3-oxo-tridecanoyl-ACP + acyl carrier protein + CO2  (cytosol)
   Genes: SNSL317_RS26405 and SNSL317_RS26385
   MetaNetX MNXR47572

53. 12-methyl-3-oxo-tridecanoyl-ACPNADP+ oxidoreductase (3OAR12M13), EC 1.1.1.100
   12-methyl-3-oxo-tridecanoyl-ACP + H+ + NADPH <-> 12-methyl-3-hydroxy-tridecanoyl-ACP + NADP+  (cytosol)
   Genes: SNSL317_RS26395 or SNSL317_RS23655
   MetaNetX MNXR27700

54. 12-methyl-trans-tridec-2-enoyl-ACPNAD+ oxidoreductase (A-specific) (EAR12M13x), EC 1.3.1.9
   12-methyl-trans-tridec-2-enoyl-ACP + H+ + NADH -> 12-methyl-tridecanoyl-ACP + NAD+  (cytosol)
   Genes: SNSL317_RS09630
   MetaNetX MNXR27723

55. 12-methyl-tridecanoyl-ACPmalonyl-[acyl-carrier-protein] C-acyltransferase (decarboxylating) (3OAS12M13), EC 2.3.1.41
   12-methyl-tridecanoyl-ACP + H+ + Malonyl-[acyl-carrier protein] -> 14-methyl-3-oxo-pentadecanoyl-ACP + acyl carrier protein + CO2  (cytosol)
   Genes: SNSL317_RS26405 and SNSL317_RS26385
   MetaNetX MNXR47573

56. 14-methyl-3-oxo-pentadecanoyl-ACPNADP+ oxidoreductase (3OAR14M15), EC 1.1.1.100
   14-methyl-3-oxo-pentadecanoyl-ACP + H+ + NADPH <-> 14-methyl-3-hydroxy-pentadecanoyl-ACP + NADP+  (cytosol)
   Genes: SNSL317_RS26395 or SNSL317_RS23655
   MetaNetX MNXR27704

57. 14-methyl-trans-pentadec-2-enoyl-ACPNAD+ oxidoreductase (A-specific) (EAR14M15x), EC 1.3.1.9
   14-methyl-trans-pentadec-2-enoyl-ACP + H+ + NADH -> 14-methyl-pentadecanoyl-ACP + NAD+  (cytosol)
   Genes: SNSL317_RS09630
   MetaNetX MNXR27724

58. 4-methyl-trans-pent-2-enoyl-ACPNAD+ oxidoreductase (A-specific) (EAR4M5x), EC 1.3.1.9
   4-methyl-trans-pent-2-enoyl-ACP + H+ + NADH -> 4-methyl-pentanoyl-ACP + NAD+  (cytosol)
   Genes: SNSL317_RS09630
   MetaNetX MNXR27719

59. 4-methyl-pentanoyl-ACPmalonyl-[acyl-carrier-protein] C-acyltransferase (decarboxylating) (3OAS4M5), EC 2.3.1.41
   4-methyl-pentanoyl-ACP + H+ + Malonyl-[acyl-carrier protein] -> 6-methyl-3-oxo-heptanoyl-ACP + acyl carrier protein + CO2  (cytosol)
   Genes: SNSL317_RS26405 and SNSL317_RS26385
   MetaNetX MNXR47569

60. 6-methyl-3-oxo-heptanoyl-ACPNADP+ oxidoreductase (3OAR6M7), EC 1.1.1.100
   6-methyl-3-oxo-heptanoyl-ACP + H+ + NADPH <-> 6-methyl-3-hydroxy-heptanoyl-ACP + NADP+  (cytosol)
   Genes: SNSL317_RS26395 or SNSL317_RS23655
   MetaNetX MNXR27688

61. 6-methyl-trans-hept-2-enoyl-ACPNAD+ oxidoreductase (A-specific) (EAR6M7x), EC 1.3.1.9
   6-methyl-trans-hept-2-enoyl-ACP + H+ + NADH -> 6-methyl-heptanoyl-ACP + NAD+  (cytosol)
   Genes: SNSL317_RS09630
   MetaNetX MNXR27720

62. 6-methyl-heptanoyl-ACPmalonyl-[acyl-carrier-protein] C-acyltransferase (decarboxylating) (3OAS6M7), EC 2.3.1.41
   6-methyl-heptanoyl-ACP + H+ + Malonyl-[acyl-carrier protein] -> 8-methyl-3-oxo-nonanoyl-ACP + acyl carrier protein + CO2  (cytosol)
   Genes: SNSL317_RS26405 and SNSL317_RS26385
   MetaNetX MNXR47570

63. 8-methyl-3-oxo-nonanoyl-ACPNADP+ oxidoreductase (3OAR8M9), EC 1.1.1.100
   8-methyl-3-oxo-nonanoyl-ACP + H+ + NADPH <-> 8-methyl-3-hydroxy-nonanoyl-ACP + NADP+  (cytosol)
   Genes: SNSL317_RS23655 or SNSL317_RS26395
   MetaNetX MNXR27692

64. 8-methyl-trans-non-2-enoyl-ACPNAD+ oxidoreductase (A-specific) (EAR8M9x), EC 1.3.1.9
   8-methyl-trans-non-2-enoyl-ACP + H+ + NADH -> 8-methyl-nonanoyl-ACP + NAD+  (cytosol)
   Genes: SNSL317_RS09630
   MetaNetX MNXR27721

65. 8-methyl-nonanoyl-ACPmalonyl-[acyl-carrier-protein] C-acyltransferase (decarboxylating) (3OAS8M9), EC 2.3.1.41
   8-methyl-nonanoyl-ACP + H+ + Malonyl-[acyl-carrier protein] -> 10-methyl-3-oxo-undecanoyl-ACP + acyl carrier protein + CO2  (cytosol)
   Genes: SNSL317_RS26405 and SNSL317_RS26385
   MetaNetX MNXR47571

66. 10-methyl-3-oxo-undecanoyl-ACPNADP+ oxidoreductase (3OAR10M11), EC 1.1.1.100
   10-methyl-3-oxo-undecanoyl-ACP + H+ + NADPH <-> 10-methyl-3-hydroxy-undecanoyl-ACP + NADP+  (cytosol)
   Genes: SNSL317_RS23655 or SNSL317_RS26395
   MetaNetX MNXR27696

67. 3-hydroxyacyl-CoA dehydratase (3-hydroxyisobutyryl-CoA) (ECOAH12), EC 4.2.1.17
   2-Methylprop-2-enoyl-CoA + H2O -> (S)-3-Hydroxyisobutyryl-CoA  (cytosol)
   Genes: SNSL317_RS21595 or SNSL317_RS28070
   MetaNetX MNXR32870

68. 2-Methylprop-2-enoyl-CoA (2-Methylbut-2-enoyl-CoA) (ECOAH9), EC 4.2.1.17
   2-methylcrotonoyl-CoA(4-) + H2O <-> (2S,3S)-3-hydroxy-2-methylbutanoyl-CoA(4-)  (cytosol)
   Genes: SNSL317_RS21595 or SNSL317_RS28070
   MetaNetX MNXR1873

69. 3-hydroxyacyl-CoA dehydrogenase (2-Methylacetoacetyl-CoA) (HACD9), EC 1.1.1.35
   (2S,3S)-3-hydroxy-2-methylbutanoyl-CoA(4-) + NAD+ <-> 2-methylacetoacetyl-CoA(4-) + H+ + NADH  (cytosol)
   Genes: (unknown gene and (SNSL317_RS28070 or SNSL317_RS21595)) or (SNSL317_RS21595 or SNSL317_RS28070)
   MetaNetX MNXR2909

70. Fatty-Acid- Coenzyme A Ligase (Tetradecanoate) (FACOAL140i), EC 6.2.1.3
   ATP + CoA + tetradecanoate (n-C14:0) -> AMP + Diphosphate + Tetradecanoyl-CoA (n-C14:0CoA)  (cytosol)
   Genes: SNSL317_RS09065 or WP_001532413.1

71. C160 Fatty Acid Activation (FACOAL160i), EC 6.2.1.3
   ATP + CoA + Hexadecanoate (n-C16:0) -> AMP + Palmitoyl-CoA (n-C16:0CoA) + Diphosphate  (cytosol)
   Genes: SNSL317_RS09065 or WP_001532413.1

72. Fatty-Acid- Coenzyme A Ligase (Hexadecenoate) (FACOAL161)
   ATP + CoA + Hexadecenoate (n-C16:1) <-> AMP + Hexadecenoyl-CoA (n-C16:1CoA) + Diphosphate  (cytosol)
   Genes: SNSL317_RS09065 or WP_001532413.1
   MetaNetX MNXR99156

73. C180 Fatty Acid Activation (FACOAL180i), EC 6.2.1.3
   ATP + CoA + octadecanoate (n-C18:0) -> AMP + Diphosphate + Stearoyl-CoA (n-C18:0CoA)  (cytosol)
   Genes: WP_001532413.1 or SNSL317_RS09065

74. C181 Fatty Acid Activation (FACOAL181i), EC 6.2.1.3
   ATP + CoA + octadecenoate (n-C18:1) -> AMP + Octadecenoyl-CoA (n-C18:1CoA) + Diphosphate  (cytosol)
   Genes: WP_001532413.1 or SNSL317_RS09065

75. fatty-acid--CoA ligase (ANTEISO15) (FACOALAI15), EC 6.2.1.3
   ATP + CoA + Fatty acid (Anteiso-C15:0) <-> fa4coa,Anteiso-C15:0 CoA Anteisopentadecanoyl-CoA + AMP + Diphosphate  (cytosol)
   Genes: WP_001532413.1 or SNSL317_RS09065
   MetaNetX MNXR27602

76. fatty-acid--CoA ligase (ANTEISO17) (FACOALAI17), EC 6.2.1.3
   ATP + CoA + Fatty acid (Anteiso-C17:0) <-> fa12coa,Anteiso-C17:0 CoA Anteisoheptadecanoyl-CoA + AMP + Diphosphate  (cytosol)
   Genes: WP_001532413.1 or SNSL317_RS09065
   MetaNetX MNXR27605

77. fatty-acid--CoA ligase (ISO14) (FACOALI14), EC 6.2.1.3
   ATP + CoA + Fatty acid (Iso-C14:0) <-> AMP + fa1coa,Iso-C14:0 CoA Isotetradecanoyl-CoA + Diphosphate  (cytosol)
   Genes: SNSL317_RS09065 or WP_001532413.1
   MetaNetX MNXR27601

78. fatty-acid--CoA ligase (ISO15) (FACOALI15), EC 6.2.1.3
   ATP + CoA + Fatty acid (Iso-C15:0) <-> AMP + fa3coa,Iso-C15:0 CoA Isopentadecanoyl-CoA + Diphosphate  (cytosol)
   Genes: WP_001532413.1 or SNSL317_RS09065
   MetaNetX MNXR27603

79. fatty-acid--CoA ligase (ISO16) (FACOALI16), EC 6.2.1.3
   ATP + CoA + Fatty acid (iso-C16:0) <-> AMP + fa6coa,Iso-C16:0 CoA Isohexadecanoyl-CoA + Diphosphate  (cytosol)
   Genes: SNSL317_RS09065 or WP_001532413.1
   MetaNetX MNXR27604

80. fatty-acid--CoA ligase (ISO17) (FACOALI17), EC 6.2.1.3
   ATP + CoA + Fatty acid (Iso-C17:0) <-> AMP + fa11coa, Iso-C17:0 CoA Isoheptadecanoyl-CoA + Diphosphate  (cytosol)
   Genes: SNSL317_RS09065 or WP_001532413.1
   MetaNetX MNXR27606

81. 3-hydroxyacyl-CoA dehydrogenase (acetoacetyl-CoA) (HACD1), EC 1.1.1.35
   Acetoacetyl-CoA + H+ + NADH <-> (S)-3-hydroxybutanoyl-CoA(4-) + NAD+  (cytosol)
   Genes: ((SNSL317_RS21595 or SNSL317_RS28070) and unknown gene) or (SNSL317_RS21595 or SNSL317_RS28070)
   MetaNetX MNXR2899

82. 3-hydroxyacyl-CoA dehydratase (3-hydroxybutanoyl-CoA) (ECOAH1), EC 4.2.1.17
   (S)-3-hydroxybutanoyl-CoA(4-) <-> crotonoyl-CoA(4-) + H2O  (cytosol)
   Genes: SNSL317_RS28070 or SNSL317_RS21595
   MetaNetX MNXR1863

83. 3-hydroxyacyl-CoA dehydrogenase (3-oxohexanoyl-CoA) (HACD2), EC 1.1.1.35
   3-Oxohexanoyl-CoA + H+ + NADH <-> (S)-3-Hydroxyhexanoyl-CoA + NAD+  (cytosol)
   Genes: ((SNSL317_RS21595 or SNSL317_RS28070) and unknown gene) or (SNSL317_RS28070 or SNSL317_RS21595)
   MetaNetX MNXR2901

84. 3-hydroxyacyl-CoA dehydrogenase (3-oxooctanoyl-CoA) (HACD3), EC 1.1.1.35
   3-Oxooctanoyl-CoA + H+ + NADH <-> (S)-3-Hydroxyoctanoyl-CoA + NAD+  (cytosol)
   Genes: ((SNSL317_RS28070 or SNSL317_RS21595) and unknown gene) or (SNSL317_RS21595 or SNSL317_RS28070)
   MetaNetX MNXR2902

85. 3-hydroxyacyl-CoA dehydratase (3-hydroxyoctanoyl-CoA) (ECOAH3), EC 4.2.1.17
   (S)-3-Hydroxyoctanoyl-CoA <-> H2O + trans-Oct-2-enoyl-CoA  (cytosol)
   Genes: SNSL317_RS28070 or SNSL317_RS21595
   MetaNetX MNXR1867

86. 3-hydroxyacyl-CoA dehydrogenase (3-oxodecanoyl-CoA) (HACD4), EC 1.1.1.35
   3-Oxodecanoyl-CoA + H+ + NADH <-> (S)-3-Hydroxydecanoyl-CoA + NAD+  (cytosol)
   Genes: (unknown gene and (SNSL317_RS28070 or SNSL317_RS21595)) or (SNSL317_RS21595 or SNSL317_RS28070)
   MetaNetX MNXR2903

87. 3-hydroxyacyl-CoA dehydratase (3-hydroxydecanoyl-CoA) (ECOAH4), EC 4.2.1.17
   (S)-3-Hydroxydecanoyl-CoA <-> trans-Dec-2-enoyl-CoA + H2O  (cytosol)
   Genes: SNSL317_RS28070 or SNSL317_RS21595
   MetaNetX MNXR1868

88. 3-hydroxyacyl-CoA dehydrogenase (3-oxododecanoyl-CoA) (HACD5), EC 1.1.1.35
   3-Oxododecanoyl-CoA + H+ + NADH <-> (S)-3-Hydroxydodecanoyl-CoA + NAD+  (cytosol)
   Genes: ((SNSL317_RS28070 or SNSL317_RS21595) and unknown gene) or (SNSL317_RS21595 or SNSL317_RS28070)
   MetaNetX MNXR2904

89. 3-hydroxyacyl-CoA dehydratase (3-hydroxydodecanoyl-CoA) (ECOAH5), EC 4.2.1.17
   (S)-3-Hydroxydodecanoyl-CoA <-> trans-Dodec-2-enoyl-CoA + H2O  (cytosol)
   Genes: SNSL317_RS21595 or SNSL317_RS28070
   MetaNetX MNXR1869

90. 3-hydroxyacyl-CoA dehydrogenase (3-oxotetradecanoyl-CoA) (HACD6), EC 1.1.1.35
   3-Oxotetradecanoyl-CoA + H+ + NADH <-> (S)-3-Hydroxytetradecanoyl-CoA + NAD+  (cytosol)
   Genes: ((SNSL317_RS21595 or SNSL317_RS28070) and unknown gene) or (SNSL317_RS28070 or SNSL317_RS21595)
   MetaNetX MNXR2905

91. 3-hydroxyacyl-CoA dehydratase (3-hydroxytetradecanoyl-CoA) (ECOAH6), EC 4.2.1.17
   (S)-3-Hydroxytetradecanoyl-CoA <-> H2O + trans-Tetradec-2-enoyl-CoA  (cytosol)
   Genes: SNSL317_RS28070 or SNSL317_RS21595
   MetaNetX MNXR1870

92. 3-hydroxyacyl-CoA dehydrogenase (3-oxohexadecanoyl-CoA) (HACD7), EC 1.1.1.35
   3-oxopalmitoyl-CoA(4-) + H+ + NADH <-> (S)-3-Hydroxyhexadecanoyl-CoA + NAD+  (cytosol)
   Genes: (unknown gene and (SNSL317_RS21595 or SNSL317_RS28070)) or (SNSL317_RS28070 or SNSL317_RS21595)
   MetaNetX MNXR2906

93. 3-hydroxyacyl-CoA dehydratase (3-hydroxyhexadecanoyl-CoA) (ECOAH7), EC 4.2.1.17
   (S)-3-Hydroxyhexadecanoyl-CoA <-> H2O + trans-Hexadec-2-enoyl-CoA  (cytosol)
   Genes: SNSL317_RS28070 or SNSL317_RS21595
   MetaNetX MNXR1871

94. 3-hydroxyadipyl-CoA dehydrogenase (NADH) (HADPCOADH3), EC 1.1.1.35
   (3S)-3-Hydroxyadipyl-CoA + NAD+ -> H+ + NADH + 3-Oxoadipyl-CoA  (cytosol)
   Genes: ((SNSL317_RS21595 or SNSL317_RS28070) and unknown gene) or (SNSL317_RS21595 or SNSL317_RS28070)
   MetaNetX MNXR60328

95. beta-ketoacyl-ACP synthase (KAS14), EC 2.3.1.41
   Acetyl-ACP + H+ + Malonyl-[acyl-carrier protein] -> acyl carrier protein + Acetoacetyl-ACP + CO2  (cytosol)
   Genes: (SNSL317_RS26385 and SNSL317_RS26405) or SNSL317_RS21640
   MetaNetX MNXR83172

96. 3-oxoacyl-[acyl-carrier-protein] reductase (n-C4:0) (3OAR40), EC 1.1.1.100
   Acetoacetyl-ACP + H+ + NADPH <-> (3R)-3-Hydroxyacyl-[acyl-carrier protein] + NADP+  (cytosol)
   Genes: SNSL317_RS26395 or SNSL317_RS23655
   MetaNetX MNXR74285

97. 3-hydroxyacyl-[acyl-carrier-protein] dehydratase (n-C4:0) (3HAD40), EC 4.2.1.59
   (3R)-3-Hydroxyacyl-[acyl-carrier protein] -> But-2-enoyl-[acyl-carrier protein] + H2O  (cytosol)
   MetaNetX MNXR71008

98. enoyl-[acyl-carrier-protein] reductase (NADH) (n-C4:0) (EAR40x), EC 1.3.1.9
   But-2-enoyl-[acyl-carrier protein] + H+ + NADH -> Butyryl-ACP (n-C4:0ACP) + NAD+  (cytosol)
   Genes: SNSL317_RS09630

99. 3-oxoacyl-[acyl-carrier-protein] synthase (n-C6:0) (3OAS60), EC 2.3.1.41
   Butyryl-ACP (n-C4:0ACP) + H+ + Malonyl-[acyl-carrier protein] -> 3-Oxohexanoyl-[acyl-carrier protein] + acyl carrier protein + CO2  (cytosol)
   Genes: (SNSL317_RS26405 and SNSL317_RS26385) or SNSL317_RS21640
   MetaNetX MNXR81385

100. 3-oxoacyl-[acyl-carrier-protein] reductase (n-C6:0) (3OAR60), EC 1.1.1.100
   3-Oxohexanoyl-[acyl-carrier protein] + H+ + NADPH <-> (R)-3-Hydroxyhexanoyl-[acyl-carrier protein] + NADP+  (cytosol)
   Genes: SNSL317_RS23655 or SNSL317_RS26395
   MetaNetX MNXR68190

101. 3-hydroxyacyl-[acyl-carrier-protein] dehydratase (n-C6:0) (3HAD60), EC 4.2.1.59
   (R)-3-Hydroxyhexanoyl-[acyl-carrier protein] -> H2O + trans-Hex-2-enoyl-[acyl-carrier protein]  (cytosol)
   MetaNetX MNXR68177

102. enoyl-[acyl-carrier-protein] reductase (NADH) (n-C6:0) (EAR60x), EC 1.3.1.9
   H+ + NADH + trans-Hex-2-enoyl-[acyl-carrier protein] -> Hexanoyl-ACP (n-C6:0ACP) + NAD+  (cytosol)
   Genes: SNSL317_RS09630
   MetaNetX MNXR68780

103. 3-oxoacyl-[acyl-carrier-protein] synthase (n-C8:0) (3OAS80), EC 2.3.1.41
   H+ + Hexanoyl-ACP (n-C6:0ACP) + Malonyl-[acyl-carrier protein] -> 3-Oxooctanoyl-[acyl-carrier protein] + acyl carrier protein + CO2  (cytosol)
   Genes: (SNSL317_RS26405 and SNSL317_RS26385) or SNSL317_RS21640
   MetaNetX MNXR81386

104. 3-oxoacyl-[acyl-carrier-protein] reductase (n-C8:0) (3OAR80), EC 1.1.1.100
   3-Oxooctanoyl-[acyl-carrier protein] + H+ + NADPH <-> (R)-3-Hydroxyoctanoyl-[acyl-carrier protein] + NADP+  (cytosol)
   Genes: SNSL317_RS23655 or SNSL317_RS26395
   MetaNetX MNXR68191

105. 3-hydroxyacyl-[acyl-carrier-protein] dehydratase (n-C8:0) (3HAD80), EC 4.2.1.59
   (R)-3-Hydroxyoctanoyl-[acyl-carrier protein] -> H2O + trans-Oct-2-enoyl-[acyl-carrier protein]  (cytosol)
   MetaNetX MNXR68178

106. enoyl-[acyl-carrier-protein] reductase (NADH) (n-C8:0) (EAR80x), EC 1.3.1.9
   H+ + NADH + trans-Oct-2-enoyl-[acyl-carrier protein] -> NAD+ + Octanoyl-ACP (n-C8:0ACP)  (cytosol)
   Genes: SNSL317_RS09630
   MetaNetX MNXR68782

107. 3-oxoacyl-[acyl-carrier-protein] synthase (n-C10:0) (3OAS100), EC 2.3.1.41
   H+ + Malonyl-[acyl-carrier protein] + Octanoyl-ACP (n-C8:0ACP) -> 3-Oxodecanoyl-[acyl-carrier protein] + acyl carrier protein + CO2  (cytosol)
   Genes: (SNSL317_RS26385 and SNSL317_RS26405) or SNSL317_RS21640
   MetaNetX MNXR81380

108. 3-oxoacyl-[acyl-carrier-protein] reductase (n-C10:0) (3OAR100), EC 1.1.1.100
   3-Oxodecanoyl-[acyl-carrier protein] + H+ + NADPH <-> (R)-3-Hydroxydecanoyl-[acyl-carrier protein] + NADP+  (cytosol)
   Genes: SNSL317_RS26395 or SNSL317_RS23655
   MetaNetX MNXR68183

109. 3-hydroxyacyl-[acyl-carrier-protein] dehydratase (n-C10:0) (3HAD100), EC 4.2.1.59
   (R)-3-Hydroxydecanoyl-[acyl-carrier protein] -> H2O + trans-Dec-2-enoyl-[acyl-carrier protein]  (cytosol)
   MetaNetX MNXR68167

110. enoyl-[acyl-carrier-protein] reductase (NADH) (n-C10:0) (EAR100x), EC 1.3.1.9
   H+ + NADH + trans-Dec-2-enoyl-[acyl-carrier protein] -> Decanoyl-ACP (n-C10:0ACP) + NAD+  (cytosol)
   Genes: SNSL317_RS09630
   MetaNetX MNXR68768

111. 3-oxoacyl-[acyl-carrier-protein] synthase (n-C12:0) (3OAS120), EC 2.3.1.41
   Decanoyl-ACP (n-C10:0ACP) + H+ + Malonyl-[acyl-carrier protein] -> 3-Oxododecanoyl-[acyl-carrier protein] + acyl carrier protein + CO2  (cytosol)
   Genes: (SNSL317_RS26385 and SNSL317_RS26405) or SNSL317_RS21640
   MetaNetX MNXR81381

112. 3-oxoacyl-[acyl-carrier-protein] reductase (n-C12:0) (3OAR120), EC 1.1.1.100
   3-Oxododecanoyl-[acyl-carrier protein] + H+ + NADPH <-> (R)-3-Hydroxydodecanoyl-[acyl-carrier protein] + NADP+  (cytosol)
   Genes: SNSL317_RS23655 or SNSL317_RS26395
   MetaNetX MNXR68184

113. 3-hydroxyacyl-[acyl-carrier-protein] dehydratase (n-C12:0) (3HAD120), EC 4.2.1.59
   (R)-3-Hydroxydodecanoyl-[acyl-carrier protein] -> H2O + trans-Dodec-2-enoyl-[acyl-carrier protein]  (cytosol)
   MetaNetX MNXR68168

114. enoyl-[acyl-carrier-protein] reductase (NADH) (n-C12:0) (EAR120x), EC 1.3.1.9
   H+ + NADH + trans-Dodec-2-enoyl-[acyl-carrier protein] -> Dodecanoyl-ACP (n-C12:0ACP) + NAD+  (cytosol)
   Genes: SNSL317_RS09630
   MetaNetX MNXR68770

115. 3-oxoacyl-[acyl-carrier-protein] synthase (n-C14:0) (3OAS140), EC 2.3.1.41
   Dodecanoyl-ACP (n-C12:0ACP) + H+ + Malonyl-[acyl-carrier protein] -> 3-Oxotetradecanoyl-[acyl-carrier protein] + acyl carrier protein + CO2  (cytosol)
   Genes: (SNSL317_RS26385 and SNSL317_RS26405) or SNSL317_RS21640
   MetaNetX MNXR81382

116. 3-oxoacyl-[acyl-carrier-protein] reductase (n-C14:0) (3OAR140), EC 1.1.1.100
   3-Oxotetradecanoyl-[acyl-carrier protein] + H+ + NADPH <-> (R)-3-Hydroxytetradecanoyl-[acyl-carrier protein] + NADP+  (cytosol)
   Genes: SNSL317_RS23655 or SNSL317_RS26395
   MetaNetX MNXR68185

117. 3-hydroxyacyl-[acyl-carrier-protein] dehydratase (n-C14:0) (3HAD140), EC 4.2.1.59
   (R)-3-Hydroxytetradecanoyl-[acyl-carrier protein] -> H2O + trans-Tetradec-2-enoyl-[acyl-carrier protein]  (cytosol)
   MetaNetX MNXR68170

118. enoyl-[acyl-carrier-protein] reductase (NADH) (n-C14:0) (EAR140x), EC 1.3.1.9
   H+ + NADH + trans-Tetradec-2-enoyl-[acyl-carrier protein] -> Myristoyl-ACP (n-C14:0ACP) + NAD+  (cytosol)
   Genes: SNSL317_RS09630
   MetaNetX MNXR68773

119. 3-oxoacyl-[acyl-carrier-protein] synthase (n-C16:0) (3OAS160), EC 2.3.1.41
   H+ + Malonyl-[acyl-carrier protein] + Myristoyl-ACP (n-C14:0ACP) -> 3-Oxohexadecanoyl-[acyl-carrier protein] + acyl carrier protein + CO2  (cytosol)
   Genes: (SNSL317_RS26385 and SNSL317_RS26405) or SNSL317_RS21640
   MetaNetX MNXR81383

120. 3-oxoacyl-[acyl-carrier-protein] reductase (n-C16:0) (3OAR160), EC 1.1.1.100
   3-Oxohexadecanoyl-[acyl-carrier protein] + H+ + NADPH <-> R-3-hydroxypalmitoyl-[acyl-carrier protein] + NADP+  (cytosol)
   Genes: SNSL317_RS23655 or SNSL317_RS26395
   MetaNetX MNXR68186

121. 3-hydroxyacyl-[acyl-carrier-protein] dehydratase (n-C16:0) (3HAD160), EC 4.2.1.59
   R-3-hydroxypalmitoyl-[acyl-carrier protein] -> H2O + trans-Hexadec-2-enoyl-[acyl-carrier protein]  (cytosol)
   MetaNetX MNXR68172

122. enoyl-[acyl-carrier-protein] reductase (NADH) (n-C16:0) (EAR160x), EC 1.3.1.9
   H+ + NADH + trans-Hexadec-2-enoyl-[acyl-carrier protein] -> NAD+ + Palmitoyl-ACP (n-C16:0ACP)  (cytosol)
   Genes: SNSL317_RS09630
   MetaNetX MNXR74372

123. 3-oxoacyl-[acyl-carrier-protein] synthase (n-C18:0) (3OAS180), EC 2.3.1.41
   H+ + Malonyl-[acyl-carrier protein] + Palmitoyl-ACP (n-C16:0ACP) -> 3-Oxooctadecanoyl-[acyl-carrier protein] + acyl carrier protein + CO2  (cytosol)
   Genes: SNSL317_RS26385 and SNSL317_RS26405
   MetaNetX MNXR79893

124. 3-oxoacyl-[acyl-carrier-protein] reductase (n-C18:0) (3OAR180), EC 1.1.1.100
   3-Oxooctadecanoyl-[acyl-carrier protein] + H+ + NADPH <-> (R)-3-Hydroxyoctadecanoyl-[acyl-carrier protein] + NADP+  (cytosol)
   Genes: SNSL317_RS23655 or SNSL317_RS26395
   MetaNetX MNXR27735

125. 3-hydroxyacyl-[acyl-carrier-protein] dehydratase (n-C18:0) (3HAD180), EC 4.2.1.59
   (R)-3-Hydroxyoctadecanoyl-[acyl-carrier protein] -> H2O + trans-octadec-2-enoyl-[acyl-carrier protein]  (cytosol)
   MetaNetX MNXR27736

126. enoyl-[acyl-carrier-protein] reductase (NADH) (n-C18:0) (EAR180x), EC 1.3.1.9
   H+ + NADH + trans-octadec-2-enoyl-[acyl-carrier protein] -> NAD+ + Octadecanoyl-ACP (n-C18:0ACP)  (cytosol)
   Genes: SNSL317_RS09630
   MetaNetX MNXR27738

127. Palmitoyl Coenzyme A Hydrolase (RE0578C)
   docosanoylcoa + H2O <-> CoA + Behenic acid + H+  (cytosol)
   Genes: WP_000425484.1 or SNSL317_RS22470
   MetaNetX MNXR103463

128. Palmitoyl Coenzyme A Hydrolase (RE0579C), EC 3.1.2.2
   H2O + tetracosanoyl-CoA (n-C24:0CoA) <-> CoA + H+ + lignocerate  (cytosol)
   Genes: WP_000425484.1 or SNSL317_RS22470

129. RE3237 (RE3237C)
   H2O + nervonyl coenzyme A <-> CoA + H+ + nervonate  (cytosol)
   Genes: WP_000425484.1 or SNSL317_RS22470
   MetaNetX MNXR103843

130. RE3238 (RE3238C)
   11-cis-eicosenoyl-CoA + H2O <-> Eicosenoic acid + CoA + H+  (cytosol)
   Genes: WP_000425484.1 or SNSL317_RS22470
   MetaNetX MNXR103844

131. RE3239 (RE3239C)
   cis-13-docosenoyl-CoA + H2O <-> CoA + docosenoic acid (C22:1) + H+  (cytosol)
   Genes: SNSL317_RS22470 or WP_000425484.1
   MetaNetX MNXR103845

Genes: SNSL317_RS26395, SNSL317_RS23655, SNSL317_RS26385, SNSL317_RS26405, SNSL317_RS21640, SNSL317_RS09630, SNSL317_RS28070, SNSL317_RS21595, SNSL317_RS09065, WP_001532413.1, WP_000425484.1, SNSL317_RS22470